Transport, periplasmatic in Escherichia coli C639 08 (part 2 of 6)
Subsystem of AGORA2 Escherichia coli C639 08, a genome-scale metabolic model of Escherichia coli C639 08, version 2.01. It holds 1136 reactions.

- L-alanyl-L-aspartate [periplasm] + ATP [cytosol] + H2O [cytosol] → ADP [cytosol] + L-alanyl-L-aspartate [cytosol] + H+ [cytosol] + phosphate [cytosol]. L-alanyl-L-aspartate transport via ABC system, periplasmatic, no gene assigned.
- L-alanyl-L-glutamine [extracellular space] ⇌ L-alanyl-L-glutamine [periplasm]. L-alanyl-L-glutamine diffusion extracellular to periplasm, no gene assigned.
- L-alanyl-L-glutamine [periplasm] + ATP [cytosol] + H2O [cytosol] → ADP [cytosol] + L-alanyl-L-glutamine [cytosol] + H+ [cytosol] + phosphate [cytosol]. L-alanyl-L-glutamine transport via ABC system, periplasmatic, no gene assigned.
- L-alanyl-L-glutamate [extracellular space] ⇌ L-alanyl-L-glutamate [periplasm]. L-alanyl-L-glutamate diffusion extracellular to periplasm, no gene assigned.
- L-alanyl-L-glutamate [periplasm] + ATP [cytosol] + H2O [cytosol] → ADP [cytosol] + L-alanyl-L-glutamate [cytosol] + H+ [cytosol] + phosphate [cytosol]. L-alanyl-L-glutamate transport via ABC system, periplasmatic, no gene assigned.
- L-alanylglycine [extracellular space] ⇌ L-alanylglycine [periplasm]. L-alanylglycine diffusion extracellular to periplasm, no gene assigned.
- L-alanylglycine [periplasm] + ATP [cytosol] + H2O [cytosol] → ADP [cytosol] + L-alanylglycine [cytosol] + H+ [cytosol] + phosphate [cytosol]. L-alanylglycine transport via ABC system, periplasmatic, no gene assigned.
- L-alanyl-L-histidine [extracellular space] ⇌ L-alanyl-L-histidine [periplasm]. L-alanyl-L-histidine diffusion extracellular to periplasm, no gene assigned.
- L-alanyl-L-histidine [periplasm] + ATP [cytosol] + H2O [cytosol] → ADP [cytosol] + L-alanyl-L-histidine [cytosol] + H+ [cytosol] + phosphate [cytosol]. L-alanyl-L-histidine transport via ABC system, periplasmatic, no gene assigned.
- L-alanyl-L-leucine [extracellular space] ⇌ L-alanyl-L-leucine [periplasm]. L-alanyl-L-leucine diffusion extracellular to periplasm, no gene assigned.
- L-alanyl-L-leucine [periplasm] + ATP [cytosol] + H2O [cytosol] → ADP [cytosol] + L-alanyl-L-leucine [cytosol] + H+ [cytosol] + phosphate [cytosol]. L-alanyl-L-leucine transport via ABC system, periplasmatic, no gene assigned.
- L-alanyl-L-threonine [extracellular space] ⇌ L-alanyl-L-threonine [periplasm]. L-alanyl-L-threonine diffusion extracellular to periplasm, no gene assigned.
- L-alanyl-L-threonine [periplasm] + ATP [cytosol] + H2O [cytosol] → ADP [cytosol] + L-alanyl-L-threonine [cytosol] + H+ [cytosol] + phosphate [cytosol]. L-alanyl-L-threonine transport via ABC system, periplasmatic, no gene assigned.
- D-alanine [extracellular space] ⇌ D-alanine [periplasm]. D-alanine diffusion extracellular to periplasm, no gene assigned.
- D-alanine [periplasm] + H+ [periplasm] ⇌ D-alanine [cytosol] + H+ [cytosol]. D-Alanine Transport via Proton Symport, periplasmatic, no gene assigned.
- L-alanine [extracellular space] ⇌ L-alanine [periplasm]. L-alanine diffusion extracellular to periplasm, no gene assigned.
- L-alanine [periplasm] ⇌ L-alanine [cytosol]. Transport of Alanine via Pat4, periplasmatic, no gene assigned.
- L-alanine [periplasm] + H+ [periplasm] → L-alanine [cytosol] + H+ [cytosol]. L-alanine transport in via proton symport, periplasmatic, no gene assigned.
- Allantoin [extracellular space] ⇌ Allantoin [periplasm]. Allantoin diffusion extracellular to periplasm, no gene assigned.
- Allantoin [periplasm] + H+ [periplasm] ⇌ Allantoin [cytosol] + H+ [cytosol]. Allatoin transport in via proton symport, periplasmatic, no gene assigned.
- 4-Hydroxyalprazolam Glucuronide [extracellular space] ⇌ 4-Hydroxyalprazolam Glucuronide [periplasm]. 4-Hydroxyalprazolam Glucuronide diffusion extracellular to periplasm, no gene assigned.
- 4-Hydroxyalprazolam Glucuronide [periplasm] + H+ [periplasm] → 4-Hydroxyalprazolam Glucuronide [cytosol] + H+ [cytosol]. Glucuronate transport in via proton symport 4-Hydroxyalprazolam Glucuronide, periplasmatic, no gene assigned.
- 4-Hydroxyalprazolam [cytosol] → 4-Hydroxyalprazolam [periplasm]. beta-glucuronidase reaction product export 4-Hydroxyalprazolam, periplasmatic, no gene assigned.
- 4-Hydroxyalprazolam [extracellular space] ⇌ 4-Hydroxyalprazolam [periplasm]. 4-Hydroxyalprazolam diffusion extracellular to periplasm, no gene assigned.
- Alpha-Hydroxyalprazolam Glucuronide [extracellular space] ⇌ Alpha-Hydroxyalprazolam Glucuronide [periplasm]. Alpha-Hydroxyalprazolam Glucuronide diffusion extracellular to periplasm, no gene assigned.
- Alpha-Hydroxyalprazolam Glucuronide [periplasm] + H+ [periplasm] → Alpha-Hydroxyalprazolam Glucuronide [cytosol] + H+ [cytosol]. Glucuronate transport in via proton symport Alpha-Hydroxyalprazolam Glucuronide, periplasmatic, no gene assigned.
- Alpha-Hydroxyalprazolam [cytosol] → Alpha-Hydroxyalprazolam [periplasm]. beta-glucuronidase reaction product export Alpha-Hydroxyalprazolam, periplasmatic, no gene assigned.
- Alpha-Hydroxyalprazolam [extracellular space] ⇌ Alpha-Hydroxyalprazolam [periplasm]. Alpha-Hydroxyalprazolam diffusion extracellular to periplasm, no gene assigned.
- Desmethylalfentanil Glucuronide (AM14 Glucuronide) [extracellular space] ⇌ Desmethylalfentanil Glucuronide (AM14 Glucuronide) [periplasm]. Desmethylalfentanil Glucuronide (AM14 Glucuronide) diffusion extracellular to periplasm, no gene assigned.
- Desmethylalfentanil Glucuronide (AM14 Glucuronide) [periplasm] + H+ [periplasm] → Desmethylalfentanil Glucuronide (AM14 Glucuronide) [cytosol] + H+ [cytosol]. Glucuronate transport in via proton symport Desmethylalfentanil Glucuronide (AM14 Glucuronide), periplasmatic, no gene assigned.
- Desmethylalfentanil (AM14) [cytosol] → Desmethylalfentanil (AM14) [periplasm]. beta-glucuronidase reaction product export Desmethylalfentanil (AM14), periplasmatic, no gene assigned.
- Desmethylalfentanil (AM14) [extracellular space] ⇌ Desmethylalfentanil (AM14) [periplasm]. Desmethylalfentanil (AM14) diffusion extracellular to periplasm, no gene assigned.
- AM1c (cyclosporine) [cytosol] → AM1c (cyclosporine) [periplasm]. beta-glucuronidase reaction product export AM1c (cyclosporine), periplasmatic, no gene assigned.
- AM1c (cyclosporine) [extracellular space] ⇌ AM1c (cyclosporine) [periplasm]. AM1c (cyclosporine) diffusion extracellular to periplasm, no gene assigned.
- AM1c-glucuronide (cyclosporine) [extracellular space] ⇌ AM1c-glucuronide (cyclosporine) [periplasm]. AM1c-glucuronide (cyclosporine) diffusion extracellular to periplasm, no gene assigned.
- AM1c-glucuronide (cyclosporine) [periplasm] + H+ [periplasm] → AM1c-glucuronide (cyclosporine) [cytosol] + H+ [cytosol]. Glucuronate transport in via proton symport AM1c-glucuronide (cyclosporine), periplasmatic, no gene assigned.
- N-(4-Hydroxyphenyl)Propanamide Glucuronide (AM5 Glucuronide) [extracellular space] ⇌ N-(4-Hydroxyphenyl)Propanamide Glucuronide (AM5 Glucuronide) [periplasm]. N-(4-Hydroxyphenyl)Propanamide Glucuronide (AM5 Glucuronide) diffusion extracellular to periplasm, no gene assigned.
- N-(4-Hydroxyphenyl)Propanamide Glucuronide (AM5 Glucuronide) [periplasm] + H+ [periplasm] → N-(4-Hydroxyphenyl)Propanamide Glucuronide (AM5 Glucuronide) [cytosol] + H+ [cytosol]. Glucuronate transport in via proton symport N-(4-Hydroxyphenyl)Propanamide Glucuronide (AM5 Glucuronide), periplasmatic, no gene assigned.
- N-(4-Hydroxyphenyl)Propanamide (AM5) [cytosol] → N-(4-Hydroxyphenyl)Propanamide (AM5) [periplasm]. beta-glucuronidase reaction product export N-(4-Hydroxyphenyl)Propanamide (AM5), periplasmatic, no gene assigned.
- N-(4-Hydroxyphenyl)Propanamide (AM5) [extracellular space] ⇌ N-(4-Hydroxyphenyl)Propanamide (AM5) [periplasm]. N-(4-Hydroxyphenyl)Propanamide (AM5) diffusion extracellular to periplasm, no gene assigned.
- Desmethylnoralfentanil Glucuronide (AM6 Glucuronide) [extracellular space] ⇌ Desmethylnoralfentanil Glucuronide (AM6 Glucuronide) [periplasm]. Desmethylnoralfentanil Glucuronide (AM6 Glucuronide) diffusion extracellular to periplasm, no gene assigned.
- Desmethylnoralfentanil Glucuronide (AM6 Glucuronide) [periplasm] + H+ [periplasm] → Desmethylnoralfentanil Glucuronide (AM6 Glucuronide) [cytosol] + H+ [cytosol]. Glucuronate transport in via proton symport Desmethylnoralfentanil Glucuronide (AM6 Glucuronide), periplasmatic, no gene assigned.
- Desmethylnoralfentanil (AM6) [cytosol] → Desmethylnoralfentanil (AM6) [periplasm]. beta-glucuronidase reaction product export Desmethylnoralfentanil (AM6), periplasmatic, no gene assigned.
- Desmethylnoralfentanil (AM6) [extracellular space] ⇌ Desmethylnoralfentanil (AM6) [periplasm]. Desmethylnoralfentanil (AM6) diffusion extracellular to periplasm, no gene assigned.
- Carboxylamiodarone Glucuronide (M19) [extracellular space] ⇌ Carboxylamiodarone Glucuronide (M19) [periplasm]. Carboxylamiodarone Glucuronide (M19) diffusion extracellular to periplasm, no gene assigned.
- Carboxylamiodarone Glucuronide (M19) [periplasm] + H+ [periplasm] → Carboxylamiodarone Glucuronide (M19) [cytosol] + H+ [cytosol]. Glucuronate transport in via proton symport Carboxylamiodarone Glucuronide (M19), periplasmatic, no gene assigned.
- Carboxylamiodarone (M12) [cytosol] → Carboxylamiodarone (M12) [periplasm]. beta-glucuronidase reaction product export Carboxylamiodarone (M12), periplasmatic, no gene assigned.
- Carboxylamiodarone (M12) [extracellular space] ⇌ Carboxylamiodarone (M12) [periplasm]. Carboxylamiodarone (M12) diffusion extracellular to periplasm, no gene assigned.
- Amiodarone Glucuronide (M16) [extracellular space] ⇌ Amiodarone Glucuronide (M16) [periplasm]. Amiodarone Glucuronide (M16) diffusion extracellular to periplasm, no gene assigned.
- Amiodarone Glucuronide (M16) [periplasm] + H+ [periplasm] → Amiodarone Glucuronide (M16) [cytosol] + H+ [cytosol]. Glucuronate transport in via proton symport Amiodarone Glucuronide (M16), periplasmatic, no gene assigned.
- Amiodarone [cytosol] → Amiodarone [periplasm]. beta-glucuronidase reaction product export Amiodarone, periplasmatic, no gene assigned.
- Amiodarone [extracellular space] ⇌ Amiodarone [periplasm]. Amiodarone diffusion extracellular to periplasm, no gene assigned.
- Amantadine M6 Glucuronide [extracellular space] ⇌ Amantadine M6 Glucuronide [periplasm]. Amantadine M6 Glucuronide diffusion extracellular to periplasm, no gene assigned.
- Amantadine M6 Glucuronide [periplasm] + H+ [periplasm] → Amantadine M6 Glucuronide [cytosol] + H+ [cytosol]. Glucuronate transport in via proton symport Amantadine M6 Glucuronide, periplasmatic, no gene assigned.
- Oxidation Product Of M3 M6 [cytosol] → Oxidation Product Of M3 M6 [periplasm]. beta-glucuronidase reaction product export Oxidation Product Of M3 M6, periplasmatic, no gene assigned.
- Oxidation Product Of M3 M6 [extracellular space] ⇌ Oxidation Product Of M3 M6 [periplasm]. Oxidation Product Of M3 M6 diffusion extracellular to periplasm, no gene assigned.
- 4-Aminobenzoylglycine Glucuronide [extracellular space] ⇌ 4-Aminobenzoylglycine Glucuronide [periplasm]. 4-Aminobenzoylglycine Glucuronide diffusion extracellular to periplasm, no gene assigned.
- 4-Aminobenzoylglycine Glucuronide [periplasm] + H+ [periplasm] → 4-Aminobenzoylglycine Glucuronide [cytosol] + H+ [cytosol]. Glucuronate transport in via proton symport 4-Aminobenzoylglycine Glucuronide, periplasmatic, no gene assigned.
- 4-Aminobenzoylglycine [cytosol] → 4-Aminobenzoylglycine [periplasm]. beta-glucuronidase reaction product export 4-Aminobenzoylglycine, periplasmatic, no gene assigned.
- 4-Aminobenzoylglycine [extracellular space] ⇌ 4-Aminobenzoylglycine [periplasm]. 4-Aminobenzoylglycine diffusion extracellular to periplasm, no gene assigned.
- L-arabinose [extracellular space] ⇌ L-arabinose [periplasm]. L-arabinose diffusion extracellular to periplasm, no gene assigned.
- L-arabinose [periplasm] + ATP [cytosol] + H2O [cytosol] → ADP [cytosol] + L-arabinose [cytosol] + H+ [cytosol] + phosphate [cytosol]. L-arabinose transport via ABC system, periplasmatic (EC 3.6.3.17), no gene assigned.
- Arbutin [extracellular space] ⇌ Arbutin [periplasm]. Arbutin diffusion extracellular to periplasm, no gene assigned.
- Arbutin [periplasm] + Phosphoenolpyruvate [cytosol] → Arbutin 6-phosphate [cytosol] + Pyruvate [cytosol]. arbutin transport via PEP:Pyr PTS, periplasmatic, no gene assigned.
- L-arginine [extracellular space] ⇌ L-arginine [periplasm]. L-arginine diffusion extracellular to periplasm, no gene assigned.
- L-arginine [periplasm] + Ornithine [cytosol] ⇌ L-arginine [cytosol] + Ornithine [periplasm]. Y+Lat2 Utilized Transport, periplasmatic, no gene assigned.
- ATP [cytosol] + H2O [cytosol] + Ornithine [periplasm] → ADP [cytosol] + H+ [cytosol] + Ornithine [cytosol] + phosphate [cytosol]. ornithine transport via ABC system, periplasmatic (EC 3.6.3.21), no gene assigned.
- Ornithine [cytosol] + Putrescine [periplasm] ⇌ Ornithine [periplasm] + Putrescine [cytosol]. putrescine/ornithine antiporter, periplasmatic, no gene assigned.
- Ornithine [extracellular space] ⇌ Ornithine [periplasm]. Ornithine diffusion extracellular to periplasm, no gene assigned.
- Putrescine [cytosol] → Putrescine [periplasm]. putrescine excretion (cytosol to extracellular), periplasmatic, no gene assigned.
- ATP [cytosol] + H2O [cytosol] + Putrescine [periplasm] → ADP [cytosol] + H+ [cytosol] + phosphate [cytosol] + Putrescine [cytosol]. Putrescine-ABC transport, periplasmatic (EC 3.6.3.31), no gene assigned.
- H+ [periplasm] + Putrescine [periplasm] → H+ [cytosol] + Putrescine [cytosol]. putrescine transport in via proton symport, periplasmatic, no gene assigned.
- Putrescine [extracellular space] ⇌ Putrescine [periplasm]. Putrescine diffusion extracellular to periplasm, no gene assigned.
- L-asparagine [extracellular space] ⇌ L-asparagine [periplasm]. L-asparagine diffusion extracellular to periplasm, no gene assigned.
- L-asparagine [periplasm] + H+ [periplasm] ⇌ L-asparagine [cytosol] + H+ [cytosol]. L-asparagine reversible transport via proton symport, periplasmatic, no gene assigned.
- L-aspartate [extracellular space] ⇌ L-aspartate [periplasm]. L-aspartate diffusion extracellular to periplasm, no gene assigned.
- L-aspartate [periplasm] + ATP [cytosol] + H2O [cytosol] → ADP [cytosol] + L-aspartate [cytosol] + H+ [cytosol] + phosphate [cytosol]. L-aspartate transport via ABC system, periplasmatic (EC 3.6.3.21), no gene assigned.
- L-aspartate [periplasm] + 2 H+ [periplasm] → L-aspartate [cytosol] + 2 H+ [cytosol]. Aspartate transport via proton symport (2 H) irreversible, periplasmatic, no gene assigned.
- L-aspartate [periplasm] + 3 H+ [periplasm] → L-aspartate [cytosol] + 3 H+ [cytosol]. L-asparate transport via proton symport (3 H), periplasmatic, no gene assigned.
- atorvastatin-acid [cytosol] → atorvastatin-acid [periplasm]. beta-glucuronidase reaction product export atorvastatin-acid, periplasmatic, no gene assigned.
- atorvastatin-acid [extracellular space] ⇌ atorvastatin-acid [periplasm]. atorvastatin-acid diffusion extracellular to periplasm, no gene assigned.
- atorvastatin-acyl-glucuronide / G2 [extracellular space] ⇌ atorvastatin-acyl-glucuronide / G2 [periplasm]. atorvastatin-acyl-glucuronide / G2 diffusion extracellular to periplasm, no gene assigned.
- atorvastatin-acyl-glucuronide / G2 [periplasm] + H+ [periplasm] → atorvastatin-acyl-glucuronide / G2 [cytosol] + H+ [cytosol]. Glucuronate transport in via proton symport atorvastatin-acyl-glucuronide / G2, periplasmatic, no gene assigned.
- atorvastatin-ether-glucuronide -G1 [extracellular space] ⇌ atorvastatin-ether-glucuronide -G1 [periplasm]. atorvastatin-ether-glucuronide -G1 diffusion extracellular to periplasm, no gene assigned.
- atorvastatin-ether-glucuronide -G1 [periplasm] + H+ [periplasm] → atorvastatin-ether-glucuronide -G1 [cytosol] + H+ [cytosol]. Glucuronate transport in via proton symport atorvastatin-ether-glucuronide -G1, periplasmatic, no gene assigned.
- atorvastatin-lactone-ether-glucuronide / G3 [extracellular space] ⇌ atorvastatin-lactone-ether-glucuronide / G3 [periplasm]. atorvastatin-lactone-ether-glucuronide / G3 diffusion extracellular to periplasm, no gene assigned.
- atorvastatin-lactone-ether-glucuronide / G3 [periplasm] + H+ [periplasm] → atorvastatin-lactone-ether-glucuronide / G3 [cytosol] + H+ [cytosol]. Glucuronate transport in via proton symport atorvastatin-lactone-ether-glucuronide / G3, periplasmatic, no gene assigned.
- atorvastatin-lactone [cytosol] → atorvastatin-lactone [periplasm]. beta-glucuronidase reaction product export atorvastatin-lactone, periplasmatic, no gene assigned.
- atorvastatin-lactone [extracellular space] ⇌ atorvastatin-lactone [periplasm]. atorvastatin-lactone diffusion extracellular to periplasm, no gene assigned.
- Bis-(P-Hydroxy-Phenyl)-Pyridyl-2-Methane Glucuronide [extracellular space] ⇌ Bis-(P-Hydroxy-Phenyl)-Pyridyl-2-Methane Glucuronide [periplasm]. Bis-(P-Hydroxy-Phenyl)-Pyridyl-2-Methane Glucuronide diffusion extracellular to periplasm, no gene assigned.
- Bis-(P-Hydroxy-Phenyl)-Pyridyl-2-Methane Glucuronide [periplasm] + H+ [periplasm] → Bis-(P-Hydroxy-Phenyl)-Pyridyl-2-Methane Glucuronide [cytosol] + H+ [cytosol]. Glucuronate transport in via proton symport Bis-(P-Hydroxy-Phenyl)-Pyridyl-2-Methane Glucuronide, periplasmatic, no gene assigned.
- (Bis-(P-Hydroxyphenyl)-Pyridyl-2-Methane [cytosol] → (Bis-(P-Hydroxyphenyl)-Pyridyl-2-Methane [periplasm]. beta-glucuronidase reaction product export (Bis-(P-Hydroxyphenyl)-Pyridyl-2-Methane, periplasmatic, no gene assigned.
- (Bis-(P-Hydroxyphenyl)-Pyridyl-2-Methane [extracellular space] ⇌ (Bis-(P-Hydroxyphenyl)-Pyridyl-2-Methane [periplasm]. (Bis-(P-Hydroxyphenyl)-Pyridyl-2-Methane diffusion extracellular to periplasm, no gene assigned.
- BILR 355 [cytosol] → BILR 355 [periplasm]. beta-glucuronidase reaction product export BILR 355, periplasmatic, no gene assigned.
- BILR 355 [extracellular space] ⇌ BILR 355 [periplasm]. BILR 355 diffusion extracellular to periplasm, no gene assigned.
- BILR M10 [extracellular space] ⇌ BILR M10 [periplasm]. BILR M10 diffusion extracellular to periplasm, no gene assigned.
- BILR M10 [periplasm] + H+ [periplasm] → BILR M10 [cytosol] + H+ [cytosol]. Glucuronate transport in via proton symport BILR M10, periplasmatic, no gene assigned.
- BILR M12 [extracellular space] ⇌ BILR M12 [periplasm]. BILR M12 diffusion extracellular to periplasm, no gene assigned.
- BILR M12 [periplasm] + H+ [periplasm] → BILR M12 [cytosol] + H+ [cytosol]. Glucuronate transport in via proton symport BILR M12, periplasmatic, no gene assigned.
- BILR M14 [cytosol] → BILR M14 [periplasm]. beta-glucuronidase reaction product export BILR M14, periplasmatic, no gene assigned.
- BILR M14 [extracellular space] ⇌ BILR M14 [periplasm]. BILR M14 diffusion extracellular to periplasm, no gene assigned.
- BILR M15 [extracellular space] ⇌ BILR M15 [periplasm]. BILR M15 diffusion extracellular to periplasm, no gene assigned.
- BILR M15 [periplasm] + H+ [periplasm] → BILR M15 [cytosol] + H+ [cytosol]. Glucuronate transport in via proton symport BILR M15, periplasmatic, no gene assigned.
- BILR M16 [extracellular space] ⇌ BILR M16 [periplasm]. BILR M16 diffusion extracellular to periplasm, no gene assigned.
- BILR M16 [periplasm] + H+ [periplasm] → BILR M16 [cytosol] + H+ [cytosol]. Glucuronate transport in via proton symport BILR M16, periplasmatic, no gene assigned.
- BILR M7 [cytosol] → BILR M7 [periplasm]. beta-glucuronidase reaction product export BILR M7, periplasmatic, no gene assigned.
- BILR M7 [extracellular space] ⇌ BILR M7 [periplasm]. BILR M7 diffusion extracellular to periplasm, no gene assigned.
- Bosentan Glucuronide [extracellular space] ⇌ Bosentan Glucuronide [periplasm]. Bosentan Glucuronide diffusion extracellular to periplasm, no gene assigned.
- Bosentan Glucuronide [periplasm] + H+ [periplasm] → Bosentan Glucuronide [cytosol] + H+ [cytosol]. Glucuronate transport in via proton symport Bosentan Glucuronide, periplasmatic, no gene assigned.
- Bosentan [cytosol] → Bosentan [periplasm]. beta-glucuronidase reaction product export Bosentan, periplasmatic, no gene assigned.
- Bosentan [extracellular space] ⇌ Bosentan [periplasm]. Bosentan diffusion extracellular to periplasm, no gene assigned.
- Biotin [extracellular space] ⇌ Biotin [periplasm]. Biotin diffusion extracellular to periplasm, no gene assigned.
- Biotin [periplasm] ⇌ Biotin [cytosol]. Biotin uptake via permease (reversible), periplasmatic, no gene assigned.
- butanesulfonate [extracellular space] ⇌ butanesulfonate [periplasm]. butanesulfonate diffusion extracellular to periplasm, no gene assigned.
- ATP [cytosol] + butanesulfonate [periplasm] + H2O [cytosol] → ADP [cytosol] + butanesulfonate [cytosol] + H+ [cytosol] + phosphate [cytosol]. butanesulfonate transport via ABC system, periplasmatic, no gene assigned.
- Butyrate [extracellular space] ⇌ Butyrate [periplasm]. butyrate diffusion extracellular to periplasm, no gene assigned.
- Butyrate [periplasm] + H+ [periplasm] ⇌ Butyrate [cytosol] + H+ [cytosol]. Butyrate Transport via Proton Symport, Reversible, periplasmatic, no gene assigned.
- Benzamide [periplasm] + H+ [periplasm] ⇌ Benzamide [cytosol] + H+ [cytosol]. Benzamide transport via proton symport, periplasm, no gene assigned.
- Benzoic Acid Glucuronide [extracellular space] ⇌ Benzoic Acid Glucuronide [periplasm]. Benzoic Acid Glucuronide diffusion extracellular to periplasm, no gene assigned.
- Benzoic Acid Glucuronide [periplasm] + H+ [periplasm] → Benzoic Acid Glucuronide [cytosol] + H+ [cytosol]. Glucuronate transport in via proton symport Benzoic Acid Glucuronide, periplasmatic, no gene assigned.
- benzoate [cytosol] → benzoate [periplasm]. beta-glucuronidase reaction product export Benzoate, periplasmatic, no gene assigned.
- benzoate [extracellular space] ⇌ benzoate [periplasm]. benzoate diffusion extracellular to periplasm, no gene assigned.
- chenodeoxycholate [extracellular space] ⇌ chenodeoxycholate [periplasm]. chenodeoxycholate diffusion extracellular to periplasm, no gene assigned.
- chenodeoxycholate [periplasm] + H+ [periplasm] ⇌ chenodeoxycholate [cytosol] + H+ [cytosol]. Bile acid transport, chenodeoxycholate, periplasmatic, no gene assigned.
- calcium(2+) [extracellular space] ⇌ calcium(2+) [periplasm]. calcium(2+) diffusion extracellular to periplasm (EC 3.6.3.8), no gene assigned.
- calcium(2+) [periplasm] + H+ [cytosol] → calcium(2+) [cytosol] + H+ [periplasm]. Calcium transport via proton antiport, irreversible, periplasmatic, no gene assigned.
- S-carboxy ibuprofen glucuronide [extracellular space] ⇌ S-carboxy ibuprofen glucuronide [periplasm]. S-carboxy ibuprofen glucuronide diffusion extracellular to periplasm, no gene assigned.
- S-carboxy ibuprofen glucuronide [periplasm] + H+ [periplasm] → S-carboxy ibuprofen glucuronide [cytosol] + H+ [cytosol]. Glucuronate transport in via proton symport (in),S-carboxy ibuprofen glucuronide, periplasmatic, no gene assigned.
- S-carboxy ibuprofen [cytosol] → S-carboxy ibuprofen [periplasm]. beta-glucuronidase reaction product export,S-carboxy ibuprofen, periplasmatic, no gene assigned.
- S-carboxy ibuprofen [extracellular space] ⇌ S-carboxy ibuprofen [periplasm]. S-carboxy ibuprofen diffusion extracellular to periplasm, no gene assigned.
- Cob(I)alamin [extracellular space] ⇌ Cob(I)alamin [periplasm]. Cob(I)alamin diffusion extracellular to periplasm, no gene assigned.
- ATP [cytosol] + Cob(I)alamin [periplasm] + H2O [cytosol] → ADP [cytosol] + Cob(I)alamin [cytosol] + H+ [cytosol] + phosphate [cytosol]. Cob(1)alamin transport via ABC system, periplasmatic (EC 3.6.3.33), no gene assigned.
- Cob(I)alamin [cytosol] → Cob(I)alamin [periplasm]. Cobalamin secretion, periplasmatic, no gene assigned.
- Cob(II)alamin [extracellular space] ⇌ Cob(II)alamin [periplasm]. Cob(II)alamin diffusion extracellular to periplasm, no gene assigned.
- ATP [cytosol] + Cob(II)alamin [periplasm] + H2O [cytosol] → ADP [cytosol] + Cob(II)alamin [cytosol] + H+ [cytosol] + phosphate [cytosol]. Cob(II)alamin transport via ABC system, periplasmatic, no gene assigned.
- Carbamazepine Glucuronide [extracellular space] ⇌ Carbamazepine Glucuronide [periplasm]. Carbamazepine Glucuronide diffusion extracellular to periplasm, no gene assigned.
- Carbamazepine Glucuronide [periplasm] + H+ [periplasm] → Carbamazepine Glucuronide [cytosol] + H+ [cytosol]. Glucuronate transport in via proton symport Carbamazepine Glucuronide, periplasmatic, no gene assigned.
- Carbamazepine [cytosol] → Carbamazepine [periplasm]. beta-glucuronidase reaction product export Carbamazepine, periplasmatic, no gene assigned.
- Carbamazepine [extracellular space] ⇌ Carbamazepine [periplasm]. Carbamazepine diffusion extracellular to periplasm, no gene assigned.
- ATP [cytosol] + Cadmium [cytosol] + H2O [cytosol] → ADP [cytosol] + Cadmium [periplasm] + H+ [cytosol] + phosphate [cytosol]. cadmium transport out via ABC system, periplasmatic, no gene assigned.
- Cadmium [extracellular space] ⇌ Cadmium [periplasm]. Cadmium diffusion extracellular to periplasm, no gene assigned.
- CD6168 Glucuronide [extracellular space] ⇌ CD6168 Glucuronide [periplasm]. CD6168 Glucuronide diffusion extracellular to periplasm, no gene assigned.
- CD6168 Glucuronide [periplasm] + H+ [periplasm] → CD6168 Glucuronide [cytosol] + H+ [cytosol]. Glucuronate transport in via proton symport CD6168 Glucuronide, periplasmatic, no gene assigned.
- CD6168 [cytosol] → CD6168 [periplasm]. beta-glucuronidase reaction product export CD6168, periplasmatic, no gene assigned.
- CD6168 [extracellular space] ⇌ CD6168 [periplasm]. CD6168 diffusion extracellular to periplasm, no gene assigned.
- L-cysteinylglycine [extracellular space] ⇌ L-cysteinylglycine [periplasm]. L-cysteinylglycine diffusion extracellular to periplasm, no gene assigned.
- ATP [cytosol] + L-cysteinylglycine [periplasm] + H2O [cytosol] → ADP [cytosol] + L-cysteinylglycine [cytosol] + H+ [cytosol] + phosphate [cytosol]. L-cysteinylglycine transport via ABC system, periplasmatic, no gene assigned.
- Chloramphenicol 3-Glucuronide [extracellular space] ⇌ Chloramphenicol 3-Glucuronide [periplasm]. Chloramphenicol 3-Glucuronide diffusion extracellular to periplasm, no gene assigned.
- Chloramphenicol 3-Glucuronide [periplasm] + H+ [periplasm] → Chloramphenicol 3-Glucuronide [cytosol] + H+ [cytosol]. Glucuronate transport in via proton symport Chloramphenicol 3-Glucuronide, periplasmatic, no gene assigned.
- Chloramphenicol [cytosol] → Chloramphenicol [periplasm]. beta-glucuronidase reaction product export Chloramphenicol, periplasmatic, no gene assigned.
- Chloramphenicol [extracellular space] ⇌ Chloramphenicol [periplasm]. Chloramphenicol diffusion extracellular to periplasm, no gene assigned.
- Cholate [extracellular space] ⇌ Cholate [periplasm]. Cholate diffusion extracellular to periplasm, no gene assigned.
- Cholate [periplasm] + H+ [periplasm] ⇌ Cholate [cytosol] + H+ [cytosol]. Bile acid transport, cholate, periplasmatic, no gene assigned.
- Choline [extracellular space] ⇌ Choline [periplasm]. Choline diffusion extracellular to periplasm, no gene assigned.
- Choline [periplasm] + H+ [periplasm] ⇌ Choline [cytosol] + H+ [cytosol]. choline transport via proton symport, reversible, periplasmatic, no gene assigned.
- Citrate [extracellular space] ⇌ Citrate [periplasm]. Citrate diffusion extracellular to periplasm, no gene assigned.
- Citrate [periplasm] + Succinate [cytosol] ⇌ Citrate [cytosol] + Succinate [periplasm]. Citrate transport via succinate antiport, periplasmatic, no gene assigned.
- 2 H+ [periplasm] + Succinate [periplasm] → 2 H+ [cytosol] + Succinate [cytosol]. succinate transport via proton symport (2 H), periplasmatic, no gene assigned.
- Succinate [cytosol] ⇌ Succinate [periplasm]. Succinate transport via diffusion, periplasmatic, no gene assigned.
- 3 H+ [periplasm] + Succinate [periplasm] → 3 H+ [cytosol] + Succinate [cytosol]. Succintate transport via proton symport (3 H), periplasmatic, no gene assigned.
- Succinate [extracellular space] ⇌ Succinate [periplasm]. Succinate diffusion extracellular to periplasm, no gene assigned.
- Carboxycelecoxib Glucuronide [extracellular space] ⇌ Carboxycelecoxib Glucuronide [periplasm]. Carboxycelecoxib Glucuronide diffusion extracellular to periplasm, no gene assigned.
- Carboxycelecoxib Glucuronide [periplasm] + H+ [periplasm] → Carboxycelecoxib Glucuronide [cytosol] + H+ [cytosol]. Glucuronate transport in via proton symport Carboxycelecoxib Glucuronide, periplasmatic, no gene assigned.
- Carboxycelecoxib [cytosol] → Carboxycelecoxib [periplasm]. beta-glucuronidase reaction product export Carboxycelecoxib, periplasmatic, no gene assigned.
- Carboxycelecoxib [extracellular space] ⇌ Carboxycelecoxib [periplasm]. Carboxycelecoxib diffusion extracellular to periplasm, no gene assigned.
- Celecoxib Glucuronide [extracellular space] ⇌ Celecoxib Glucuronide [periplasm]. Celecoxib Glucuronide diffusion extracellular to periplasm, no gene assigned.
- Celecoxib Glucuronide [periplasm] + H+ [periplasm] → Celecoxib Glucuronide [cytosol] + H+ [cytosol]. Glucuronate transport in via proton symport Celecoxib Glucuronide, periplasmatic, no gene assigned.
- Celecoxib [cytosol] → Celecoxib [periplasm]. beta-glucuronidase reaction product export Celecoxib, periplasmatic, no gene assigned.
- Celecoxib [extracellular space] ⇌ Celecoxib [periplasm]. Celecoxib diffusion extracellular to periplasm, no gene assigned.
- Clopidogrel Carboxylic Acid [cytosol] → Clopidogrel Carboxylic Acid [periplasm]. beta-glucuronidase reaction product export Clopidogrel Carboxylic Acid, periplasmatic, no gene assigned.
- Clopidogrel Carboxylic Acid [extracellular space] ⇌ Clopidogrel Carboxylic Acid [periplasm]. Clopidogrel Carboxylic Acid diffusion extracellular to periplasm, no gene assigned.
- Clopidogrel Acyl-Beta-D-Glucuronide [extracellular space] ⇌ Clopidogrel Acyl-Beta-D-Glucuronide [periplasm]. Clopidogrel Acyl-Beta-D-Glucuronide diffusion extracellular to periplasm, no gene assigned.
- Clopidogrel Acyl-Beta-D-Glucuronide [periplasm] + H+ [periplasm] → Clopidogrel Acyl-Beta-D-Glucuronide [cytosol] + H+ [cytosol]. Glucuronate transport in via proton symport Clopidogrel Acyl-Beta-D-Glucuronide, periplasmatic, no gene assigned.
- Chloride [extracellular space] ⇌ Chloride [periplasm]. Chloride diffusion extracellular to periplasm, no gene assigned.
- Chloride [periplasm] ⇌ Chloride [cytosol]. Major Facilitator(MFS) TCDB:2.A.1.14.6, periplasmatic, no gene assigned.
- CO2 [extracellular space] ⇌ CO2 [periplasm]. carbon dioxide diffusion extracellular to periplasm, no gene assigned.
- CO2 [periplasm] ⇌ CO2 [cytosol]. CO2 Transporter via Diffusion, periplasmatic, no gene assigned.
- Co2+ [extracellular space] ⇌ Co2+ [periplasm]. Co2+ diffusion extracellular to periplasm, no gene assigned.
- Co2+ [cytosol] ⇌ Co2+ [periplasm]. cobalt transport in/out via permease (no H+), periplasmatic, no gene assigned.
- L-Carnitine [extracellular space] ⇌ L-Carnitine [periplasm]. L-Carnitine diffusion extracellular to periplasm, no gene assigned.
- L-Carnitine [periplasm] + gamma-butyrobetaine [cytosol] ⇌ L-Carnitine [cytosol] + gamma-butyrobetaine [periplasm]. Carnitine/butyrobetaine antiporter, periplasmatic, no gene assigned.
- gamma-butyrobetaine [extracellular space] ⇌ gamma-butyrobetaine [periplasm]. gamma-butyrobetaine diffusion extracellular to periplasm, no gene assigned.
- cerivastatin-M1 [cytosol] → cerivastatin-M1 [periplasm]. beta-glucuronidase reaction product export cerivastatin-M1, periplasmatic, no gene assigned.
- cerivastatin-M1 [extracellular space] ⇌ cerivastatin-M1 [periplasm]. cerivastatin-M1 diffusion extracellular to periplasm, no gene assigned.
- cerivastatin-M23 [cytosol] → cerivastatin-M23 [periplasm]. beta-glucuronidase reaction product export cerivastatin-M23, periplasmatic, no gene assigned.
- cerivastatin-M23 [extracellular space] ⇌ cerivastatin-M23 [periplasm]. cerivastatin-M23 diffusion extracellular to periplasm, no gene assigned.
- cytosine [extracellular space] ⇌ cytosine [periplasm]. cytosine diffusion extracellular to periplasm, no gene assigned.
- cytosine [periplasm] + H+ [periplasm] → cytosine [cytosol] + H+ [cytosol]. cytosine transport in via proton symport, periplasmatic, no gene assigned.
- crotonobetaine [extracellular space] ⇌ crotonobetaine [periplasm]. crotonobetaine diffusion extracellular to periplasm, no gene assigned.
- crotonobetaine [cytosol] → crotonobetaine [periplasm]. Crotonobetaine transport, periplasmatic, no gene assigned.
- Cu2+ [extracellular space] ⇌ Cu2+ [periplasm]. Cu2+ diffusion extracellular to periplasm, no gene assigned.
- ATP [cytosol] + Cu2+ [periplasm] + H2O [cytosol] → ADP [cytosol] + Cu2+ [cytosol] + H+ [cytosol] + phosphate [cytosol]. Copper transport via ABC system, periplasmatic, no gene assigned.
- ATP [cytosol] + Cu2+ [cytosol] + H2O [cytosol] → ADP [cytosol] + Cu2+ [periplasm] + H+ [cytosol] + phosphate [cytosol]. Copper export via ATPase, periplasmatic, no gene assigned.
- cerivastatin-M1-glucuronide [extracellular space] ⇌ cerivastatin-M1-glucuronide [periplasm]. cerivastatin-M1-glucuronide diffusion extracellular to periplasm, no gene assigned.
- cerivastatin-M1-glucuronide [periplasm] + H+ [periplasm] → cerivastatin-M1-glucuronide [cytosol] + H+ [cytosol]. Glucuronate transport in via proton symport cerivastatin-M1-glucuronide, periplasmatic, no gene assigned.